One subsystem of AGORA2 Blautia wexlerae DSM 19850, a genome-scale metabolic model of Blautia wexlerae DSM 19850, version 2.01: 14 reactions and 1 gene.

- chorismate → 4-hydroxybenzoate + Pyruvate in the cytosol. Chorismate pyruvate lyase (EC 4.1.3.40), no gene assigned.
- 4-hydroxybenzoate + all-trans-Octaprenyl diphosphate → 3-Octaprenyl-4-hydroxybenzoate + Diphosphate in the cytosol. Hydroxybenzoate octaprenyltransferase (EC 2.5.1.39), no gene assigned.
- 3-Octaprenyl-4-hydroxybenzoate + H+ → 2-Octaprenylphenol + CO2 in the cytosol. Octaprenyl-hydroxybenzoate decarboxylase (EC 4.1.1.-), no gene assigned.
- 2-Octaprenylphenol + 2 ATP + 3 H2O + NAD+ → 2-Octaprenyl-6-hydroxyphenol + 2 ADP + 3 H+ + NADH + 2 phosphate in the cytosol. 2-Octaprenylphenol hydroxylase (anaerobic), no gene assigned.
- 2-Octaprenyl-6-hydroxyphenol + S-Adenosyl-L-methionine → 2-Octaprenyl-6-methoxyphenol + S-Adenosyl-L-homocysteine + H+ in the cytosol. 2-octaprenyl-6-hydroxyphenol methylase (EC 2.1.1.222, 2.1.1.64), no gene assigned.
- 2-Octaprenyl-6-methoxyphenol + 2 ATP + 3 H2O + NAD+ → 2-Octaprenyl-6-methoxy-1,4-benzoquinol + 2 ADP + 3 H+ + NADH + 2 phosphate in the cytosol. 2-octaprenyl-6-methoxyphenol hydroxylase (anaerobic) (EC 1.14.13.-), no gene assigned.
- 2-Octaprenyl-6-methoxy-1,4-benzoquinol + S-Adenosyl-L-methionine → 2-Octaprenyl-3-methyl-6-methoxy- 1,4-benzoquinol + S-Adenosyl-L-homocysteine + H+ in the cytosol. 2-Octaprenyl-6-methoxy-benzoquinol methylase (EC 2.1.1.201), no gene assigned.
- 2-Octaprenyl-3-methyl-6-methoxy- 1,4-benzoquinol + 2 ATP + 3 H2O + NAD+ → 2-Octaprenyl-3-methyl-5-hydroxy-6-methoxy-1,4-benzoquinol + 2 ADP + 3 H+ + NADH + 2 phosphate in the cytosol. 2-Octaprenyl-3-methyl-6-methoxy-1,4-benzoquinol hydroxylase (anaerobic) (EC 1.14.13.-), no gene assigned.
- 2-Octaprenyl-3-methyl-5-hydroxy-6-methoxy-1,4-benzoquinol + S-Adenosyl-L-methionine → S-Adenosyl-L-homocysteine + H+ + Ubiquinol-8 in the cytosol. 3-Dimethylubiquinonol 3-methyltransferase (EC 2.1.1.64), no gene assigned.
- S-Adenosyl-L-homocysteine + H+ + Menaquinone 7 → 2-Demethylmenaquinone 7 + S-Adenosyl-L-methionine in the cytosol. S-adenosylmethione:2-demthylmenaquinone methyltransferase (menaquinone 7), reversed (EC 2.1.1.163), no gene assigned.
- 2-Demethylmenaquinone 7 + CO2 + NADH + Diphosphate → 1,4-Dihydroxy-2-naphthoate + all-trans-Heptaprenyl diphosphate + NAD+ in the cytosol. 1,4-dihydroxy-2-naphthoate polyprenyltransferase (EC 2.5.1.74), no gene assigned.
- 1,4-Dihydroxy-2-naphthoate + H+ + all-trans-Octaprenyl diphosphate → 2-Demethylmenaquinol 8 + CO2 + Diphosphate in the cytosol. 1,4-dihydroxy-2-naphthoate octaprenyltransferase (EC 2.5.1.74), no gene assigned.
- 2-Demethylmenaquinone 8 + S-Adenosyl-L-methionine ⇌ S-Adenosyl-L-homocysteine + H+ + Menaquinone 8 in the cytosol. S-adenosylmethione:2-demthylmenaquinone methyltransferase (menaquinone 8), encoded by g.207068.CDS.2243.
- S-Adenosyl-L-methionine + Demethylphylloquinone ⇌ S-Adenosyl-L-homocysteine + H+ + phylloquinone in the cytosol. 2-heptaprenyl-1,4-naphthoquinone methyltransferase (EC 2.1.1.163) (EC 2.1.1.-), encoded by g.207068.CDS.2243 or g.207068.CDS.2243.

Subsystem: Ubiquinone and other terpenoid-quinone biosynthesis